One subsystem of Phenylobacterium-zucineum (paromita98/RECONSTRUCTION-OF-GENOME-SCALE-METABOLIC-MODEL), a genome-scale metabolic model of Phenylobacterium zucineum: 12 reactions and 2 genes.

reaction | equation | compartment | EC | gene rule | PMID
rxn03391 | S-Adenosyl-L-methionine + 2-Hexaprenyl-6-methoxy-1,4-benzoquinone -> H+ + S-Adenosyl-homocysteine + 2-Hexaprenyl-3-methyl-6-methoxy-1,4-benzoquinone | cytosol | 2.1.1.201 | NC_011144_1_3879274_3878531 | -
S-adenosyl-L-methionine:3-(all-trans-octaprenyl)benzene-1,2-diol 2-O-methyltransferase | S-Adenosyl-L-methionine + 2-Octaprenyl-6-hydroxyphenol <-> H+ + S-Adenosyl-homocysteine + 2-Octaprenyl-6-methoxyphenol | cytosol | 2.1.1.222 | NC_011144_1_929576_930322 | -
S-adenosyl-L-methionine:2-nonaprenyl-3-methyl-5-hydroxy-6-methoxy-1,4-benzoquinone 3-O-methyltransferase | S-Adenosyl-L-methionine + 3-Demethylubiquinone-9 <-> S-Adenosyl-homocysteine + Ubiquinone-9 | cytosol | 2.1.1.64 | NC_011144_1_929576_930322 | -
5-demethylubiquinone-8 methyltransferase | S-Adenosyl-L-methionine + 2-Octaprenyl-3-methyl-5-hydroxy-6-methoxy-1,4-benzoquinol <-> H+ + S-Adenosyl-homocysteine + Ubiquinol-8 | cytosol | 2.1.1.64 | NC_011144_1_929576_930322 | -
3-demethylubiquinone-9 3-o-methyltransferase | S-Adenosyl-L-methionine + 2-Octaprenyl-3-methyl-5-hydroxy-6-methoxy-1,4-benzoquinone <-> H+ + S-Adenosyl-homocysteine + Ubiquinone-8 | cytosol | 2.1.1.64 | NC_011144_1_929576_930322 | -
S-adenosyl-L-methionine:3-polyprenylcatechol 1-O-methyltransferase | S-Adenosyl-L-methionine + 3-Polyprenylcatechol <-> H+ + S-Adenosyl-homocysteine + 2-Polyprenyl-6-methoxyphenol | cytosol | 2.1.1.222 | NC_011144_1_929576_930322 | -
R08781 | S-Adenosyl-L-methionine + 2-Polyprenyl-3-methyl-5-hydroxy-6-methoxy-1,4-benzoquinone <-> H+ + S-Adenosyl-homocysteine + Q | cytosol | 2.1.1.64 | NC_011144_1_929576_930322 | -
rxn03397_c0 | S-Adenosyl-L-methionine + 2-Octaprenyl-6-methoxy-1,4-benzoquinone -> H+ + S-Adenosyl-homocysteine + 2-Octaprenyl-3-methyl-6-methoxy-1,4-benzoquinone | cytosol | 2.1.1.201 | NC_011144_1_3879274_3878531 | -
rxn03894 | 4-Hydroxybenzoate + all-trans-Hexaprenyl diphosphate -> H+ + PPi + 3-Hexaprenyl-4-hydroxybenzoate | cytosol | 2.5.1.39 | - | -
solanesyl-diphosphate:4-hydroxybenzoate nonaprenyltransferase | 4-Hydroxybenzoate + Solanesyl diphosphate -> H+ + PPi + Nonaprenyl-4-hydroxybenzoate | cytosol | 2.5.1.39 | - | -
2-Octaprenyl-6-methoxy-benzoquinol methylase | S-Adenosyl-L-methionine + 2-Octaprenyl-6-methoxy-1,4-benzoquinol -> H+ + S-Adenosyl-homocysteine + 2-Octaprenyl3-methyl-6-methoxy- 1,4-benzoquinol | cytosol | 2.1.1.201 | NC_011144_1_3879274_3878531 | -
R08774 | S-Adenosyl-L-methionine + 2-Polyprenyl-6-methoxy-1,4-benzoquinone -> H+ + S-Adenosyl-homocysteine + 2-Polyprenyl-3-methyl-6-methoxy-1,4-benzoquinone | cytosol | 2.1.1.201 | NC_011144_1_3879274_3878531 | -

Genes: NC_011144_1_3879274_3878531, NC_011144_1_929576_930322

Subsystem: ubiquinol-7 biosynthesis (prokaryotic)